One subsystem of Gut microbiome atlas model msp_0166, a genome-scale metabolic model of Bifidobacterium longum (metagenomic species pangenome msp_0166): 12 reactions.
The model file names no subsystems; reactions are grouped by the subsystem or pathway that their identifiers have in BiGG, VMH, KEGG or MetaCyc, so a group may be only a fragment of its pathway.

1. Testosterone:NAD+ oxidoreductase, EC 1.1.1.51, 1.1.1.63, 1.1.1.239
   NADH + H+ + Androstenedione -> NAD + Testosterone  (cytosol)

2. Estrone 3-sulfate sulfohydrolase, EC 3.1.6.1
   H2O + Estrone 3-sulfate -> Sulfate + H+ + Estrone  (cytosol)

3. Estradiol-17beta:NAD+ 17-oxidoreductase, EC 1.1.1.51, 1.1.1.62
   NADH + H+ + Estrone -> NAD + Estradiol  (cytosol)

4. Estradiol-17beta:NADP+ 17-oxidoreductase, EC 1.1.1.51, 1.1.1.62
   NADPH + H+ + Estrone -> NADP + Estradiol  (cytosol)

5. Cortolone:NAD+ oxidoreductase, EC 1.1.1.53
   NADH + H+ + Urocortisone -> NAD + Cortolone  (cytosol)

6. Cortol:NAD+ oxidoreductase, EC 1.1.1.53
   NADH + H+ + Urocortisol -> NAD + Cortol  (cytosol)

7. 3alpha,20alpha,21-Trihydroxy-5beta-pregnane-11-one:NAD+, EC 1.1.1.53
   NADH + H+ + 5beta-Pregnane-3alpha,21-diol-11,20-dione -> NAD + 3alpha,20alpha,21-Trihydroxy-5beta-pregnane-11-one  (cytosol)

8. Pregnanediol:NAD+ oxidoreductase, EC 1.1.1.53
   NADH + H+ + 3alpha-Hydroxy-5beta-pregnane-20-one -> NAD + Diol  (cytosol)

9. Estriol:NAD+ 17-oxidoreductase, EC 1.1.1.62
   NADH + H+ + 16alpha-Hydroxyestrone -> NAD + Estriol  (cytosol)

10. Estriol:NADP+ 17-oxidoreductase, EC 1.1.1.62
   NADP + Estriol <-> NADPH + H+ + 16alpha-Hydroxyestrone  (cytosol)

11. 11beta,17beta-dihydroxy-4-androsten-3-one:NAD+ 17-oxidoreductase, EC 1.1.1.62
   NADH + H+ + 4-Androsten-11beta-ol-3,17-dione -> NAD + 11beta-Hydroxytestosterone  (cytosol)

12. 11beta,17beta-dihydroxy-4-androsten-3-one:NADP+ 17-oxidoreductase, EC 1.1.1.62
   NADP + 11beta-Hydroxytestosterone <-> NADPH + H+ + 4-Androsten-11beta-ol-3,17-dione  (cytosol)

Subsystem: Steroid hormone biosynthesis